Inositol phosphate metabolism in Thermoanaerobacterium xylanolyticum (strain ATCC 49914 / DSM 7097 / LX-11)
Subsystem of Path2Models BMID000000141681, a genome-scale metabolic model of Thermoanaerobacterium xylanolyticum (strain ATCC 49914 / DSM 7097 / LX-11). It holds 1 reaction and 1 gene.
The model assigns no subsystems; reactions are grouped by the KEGG pathway of their KEGG reaction, so a group may be only a fragment of its pathway. Arrows are two-way because the pipeline did not curate directions.

- glycerone phosphate ⇌ D-glyceraldehyde 3-phosphate in the intracellular. D-glyceraldehyde-3-phosphate aldose-ketose-isomerase (EC 5.3.1.1), encoded by Thexy_0816.